One subsystem of Generic genome-scale metabolic model of Homo sapiens (QuantitativeBiology/ai-hackathon-humangem), a genome-scale metabolic model of Homo sapiens: 155 reactions and 509 genes.

1. 8-peroxy-docosahexaenoate to DHA conversion
   8-peroxy-docosahexaenoate + H+ ⇌ DHA + O2-  (cytosol)
   Evidence: PMID 10694406

2. 7-peroxy-docosahexaenoate to DHA conversion
   7-peroxy-docosahexaenoate + H+ ⇌ DHA + O2-  (cytosol)
   Evidence: PMID 10694406

3. 11-peroxy-docosahexaenoate to DHA conversion
   11-peroxy-docosahexaenoate + H+ ⇌ DHA + O2-  (cytosol)
   Evidence: PMID 10694406

4. 14-peroxy-docosahexaenoate to DHA conversion
   14-peroxy-docosahexaenoate + H+ ⇌ DHA + O2-  (cytosol)
   Evidence: PMID 10694406

5. 16-peroxy-docosahexaenoate to DHA conversion
   16-peroxy-docosahexaenoate + H+ ⇌ DHA + O2-  (cytosol)
   Evidence: PMID 10694406

6. 17-peroxy-docosahexaenoate to DHA conversion
   17-peroxy-docosahexaenoate + H+ ⇌ DHA + O2-  (cytosol)
   Evidence: PMID 10694406

7. DHA to 11-peroxy-docosahexaenoate conversion
   2 DHA + 3 O2 → 11-peroxy-docosahexaenoate + 4-hydroperoxy-H4-neuroprostane + H+  (cytosol)
   Evidence: PMID 12088281, 10694406

8. 4-hydroperoxy-H4-neuroprostane to 4-hydroxy-D4-neuroprostane conversion
   4-hydroperoxy-H4-neuroprostane + 2 H+ ⇌ 4-hydroxy-D4-neuroprostane + H2O  (cytosol)
   Evidence: PMID 12088281, 10694406

9. 4-hydroperoxy-H4-neuroprostane to 4-hydroxy-E4-neuroprostane conversion
   4-hydroperoxy-H4-neuroprostane + 2 H+ ⇌ 4-hydroxy-E4-neuroprostane + H2O  (cytosol)
   Evidence: PMID 12088281, 10694406

10. DHA to 11-peroxy-docosahexaenoate conversion
   2 DHA + 3 O2 → 11-peroxy-docosahexaenoate + 7-hydroperoxy-H4-neuroprostane + H+  (cytosol)
   Evidence: PMID 12088281, 10694406

11. 7-hydroperoxy-H4-neuroprostane to 7-hydroxy-E4-neuroprostane conversion
   7-hydroperoxy-H4-neuroprostane + ascorbate ⇌ 7-hydroxy-E4-neuroprostane + dehydroascorbic acid + H2O  (cytosol)
   Evidence: PMID 10694406, 12088281, 10694406, 12088281

12. 7-hydroperoxy-H4-neuroprostane to 7-hydroxy-D4-neuroprostane conversion
   7-hydroperoxy-H4-neuroprostane + ascorbate ⇌ 7-hydroxy-D4-neuroprostane + dehydroascorbic acid + H2O  (cytosol)
   Evidence: PMID 12088281, 10694406

13. 10-hydroperoxy-H4-neuroprostane to 10-hydroxy-E4-neuroprostane conversion
   10-hydroperoxy-H4-neuroprostane + ascorbate ⇌ 10-hydroxy-E4-neuroprostane + dehydroascorbic acid + H2O  (cytosol)
   Evidence: PMID 12088281, 10694406

14. 10-hydroperoxy-H4-neuroprostane to 10-hydroxy-D4-neuroprostane conversion
   10-hydroperoxy-H4-neuroprostane + ascorbate ⇌ 10-hydroxy-D4-neuroprostane + dehydroascorbic acid + H2O  (cytosol)
   Evidence: PMID 12088281, 10694406

15. 11-hydroperoxy-H4-neuroprostane to 11-hydroxy-E4-neuroprostane conversion
   11-hydroperoxy-H4-neuroprostane + ascorbate ⇌ 11-hydroxy-E4-neuroprostane + dehydroascorbic acid + H2O  (cytosol)
   Evidence: PMID 10694406, 12088281, 10694406, 12088281

16. 11-hydroperoxy-H4-neuroprostane to 11-hydroxy-D4-neuroprostane conversion
   11-hydroperoxy-H4-neuroprostane + ascorbate ⇌ 11-hydroxy-D4-neuroprostane + dehydroascorbic acid + H2O  (cytosol)
   Evidence: PMID 12088281, 10694406

17. 13-hydroperoxy-H4-neuroprostane to 13-hydroxy-E4-neuroprostane conversion
   13-hydroperoxy-H4-neuroprostane + ascorbate ⇌ 13-hydroxy-E4-neuroprostane + dehydroascorbic acid + H2O  (cytosol)
   Evidence: PMID 12088281, 10694406

18. 14-hydroperoxy-H4-neuroprostane to 14-hydroxy-E4-neuroprostane conversion
   14-hydroperoxy-H4-neuroprostane + ascorbate ⇌ 14-hydroxy-E4-neuroprostane + dehydroascorbic acid + H2O  (cytosol)
   Evidence: PMID 12088281, 10694406

19. 14-hydroperoxy-H4-neuroprostane to 14-hydroxy-D4-neuroprostane conversion
   14-hydroperoxy-H4-neuroprostane + ascorbate ⇌ 14-hydroxy-D4-neuroprostane + dehydroascorbic acid + H2O  (cytosol)
   Evidence: PMID 12088281, 10694406

20. 20-hydroperoxy-H4-neuroprostane to 20-hydroxy-D4-neuroprostane conversion
   20-hydroperoxy-H4-neuroprostane + ascorbate ⇌ 20-hydroxy-D4-neuroprostane + dehydroascorbic acid + H2O  (cytosol)
   Evidence: PMID 12088281, 10694406

21. 20-hydroperoxy-H4-neuroprostane to 20-hydroxy-E4-neuroprostane conversion
   20-hydroperoxy-H4-neuroprostane + ascorbate ⇌ 20-hydroxy-E4-neuroprostane + dehydroascorbic acid + H2O  (cytosol)
   Evidence: PMID 12088281, 10694406

22. [peptide]-glycine,ascorbate:oxygen oxidoreductase (2-hydroxylating), EC 1.14.17.3
   dehydroascorbic acid + H2O + peptidylamidoglycolate ⇌ ascorbate + O2 + peptidylglycine  (cytosol)
   Genes: PAM

23. 10-peroxy-docosahexaenoate to 14-hydroperoxy-H4-neuroprostane conversion
   10-peroxy-docosahexaenoate + ascorbate + O2 → 14-hydroperoxy-H4-neuroprostane + monodehydroascorbate  (cytosol)
   Evidence: PMID 12088281, 10694406

24. DHA to 10-hydroperoxy-H4-neuroprostane conversion
   2 DHA + 3 O2 → 10-hydroperoxy-H4-neuroprostane + 14-peroxy-docosahexaenoate + H+  (cytosol)
   Evidence: PMID 12088281, 10694406

25. DHA to 11-hydroperoxy-H4-neuroprostane conversion
   2 DHA + 3 O2 → 11-hydroperoxy-H4-neuroprostane + 7-peroxy-docosahexaenoate + H+  (cytosol)
   Evidence: PMID 12088281, 10694406

26. DHA to 13-hydroperoxy-H4-neuroprostane conversion
   2 DHA + 3 O2 → 13-hydroperoxy-H4-neuroprostane + 17-peroxy-docosahexaenoate + H+  (cytosol)
   Evidence: PMID 12088281, 10694406

27. 13-hydroperoxy-H4-neuroprostane to 13-hydroxy-D4-neuroprostane conversion
   13-hydroperoxy-H4-neuroprostane + 2 H+ ⇌ 13-hydroxy-D4-neuroprostane + H2O  (cytosol)
   Evidence: PMID 12088281, 10694406

28. DHA to 14-peroxy-docosahexaenoate conversion
   2 DHA + 3 O2 → 14-peroxy-docosahexaenoate + 17-hydroperoxy-H4-neuroprostane + H+  (cytosol)
   Evidence: PMID 12088281, 10694406

29. 17-hydroperoxy-H4-neuroprostane to 17-hydroxy-E4-neuroprostane conversion
   17-hydroperoxy-H4-neuroprostane + 2 H+ ⇌ 17-hydroxy-E4-neuroprostane + H2O  (cytosol)
   Evidence: PMID 12088281, 10694406

30. 17-hydroperoxy-H4-neuroprostane to 17-hydroxy-D4-neuroprostane conversion
   17-hydroperoxy-H4-neuroprostane + 2 H+ ⇌ 17-hydroxy-D4-neuroprostane + H2O  (cytosol)
   Evidence: PMID 12088281, 10694406

31. DHA to 16-peroxy-docosahexaenoate conversion
   2 DHA + 3 O2 → 16-peroxy-docosahexaenoate + 20-hydroperoxy-H4-neuroprostane + H+  (cytosol)
   Evidence: PMID 12088281, 10694406

32. cocaine benzoylhydrolase, EC 3.1.1.1, 3.1.1.84, 3.1.1.56
   cocaine + H2O → benzoate + ecgonine-methyl ester + H+  (cytosol)
   Genes: CES5A or CES3 or CES2 or CES1

33. cocaine benzoylhydrolase, EC 3.1.1.84
   cocaine + H2O → benzoate + ecgonine-methyl ester + H+  (endoplasmic reticulum)
   Genes: CES2

34. arylacetamide deacetylase (ecgonine-methyl ester), EC 3.1.1.3
   ecgonine-methyl ester + H2O → ecgonine + H+ + methanol  (endoplasmic reticulum)
   Genes: AADAC

35. Dextrin 6-alpha-D-glucanohydrolase, EC 3.2.1.3, 3.2.1.10
   dextrin + H2O → dextrin(n-1) + glucose  (cytosol)
   Genes: SI or KANSL3 or MGAM

36. Isomaltose 6-alpha-D-glucanohydrolase, EC 3.2.1.10
   H2O + isomaltose → 2 glucose  (extracellular)
   Genes: SI
   Evidence: PMID 17194452

37. fructosamine 3 kinase (1-deoxy-1-(N6-lysino)-D-fructose), EC 2.7.1.-
   1-deoxy-1-(N6-lysino)-D-fructose + ATP ⇌ ADP + fructoselysine-3-phosphate + H+  (cytosol)
   Genes: FN3K
   Evidence: PMID 11016445, 11016445

38. fructoseglycine-ketone-3-phosphate to fructoseglycine conversion, EC 2.7.1.-
   ADP + fructoseglycine-ketone-3-phosphate + H+ ⇌ ATP + fructoseglycine  (cytosol)
   Genes: FN3KRP or FN3K or FGGY
   Evidence: PMID 11016445, 11016445

39. neurolysin (neurotensin), EC 3.4.24.16
   H2O + neurotensin → neurotensin 1-10 + neurotensin 11-13  (cytosol)
   Genes: NLN
   Evidence: PMID 11284698, 9257187, 8869556

40. thimet oligopeptidase (dynorphin A-(1-8)), EC 3.4.24.15
   dynorphin A-(1-8) + H2O → dynorphin A-(1-5) + dynorphin A-(6-8)  (cytosol)
   Genes: THOP1
   Evidence: PMID 11284698, 8373360

41. L-iditol:NAD+ 2-oxidoreductase, EC 1.1.1.14
   H+ + L-sorbose + NADH ⇌ L-iditol + NAD+  (cytosol)
   Genes: SORD
   Evidence: PMID 6870831

42. 2',3'-Cyclic UMP 3'-nucleotidohydrolase, EC 3.1.4.37
   2,3-cyclic-UMP + H2O → 3-UMP + H+  (cytosol)
   Genes: CNP
   Evidence: PMID 12225906, 12225906, 12225906, 12225906

43. tripeptidyl peptidase (neuromedin B), EC 3.4.14.9
   H2O + neuromedin B → neuromedin B(1-3) + neuromedin B(4-10)  (cytosol)
   Genes: TPP1
   Evidence: PMID 12038963

44. carboxypeptidase A (neuromedin N), EC 3.4.17.1, 3.4.17.15
   H2O + neuromedin N → leucine + neuromedin N(1-4)  (cytosol)
   Genes: CPA1 or CPA2 or CPA5 or CPA3 or CPA6
   Evidence: PMID 1309362

45. catechol O-methyltransferase (hippurate), EC 2.1.1.6
   hippurate + SAM → H+ + O-methylhippurate + SAH  (cytosol)
   Genes: COMT or LRRC51
   Evidence: PMID 4436409

46. tissue kallikrein (somatostatin), EC 3.4.21.35
   2 H2O + somatostatin → alanine + glycine + somatostatin fragment 3-14  (cytosol)
   Genes: KLK1 or KLK2
   Evidence: PMID 9355730

47. thyrotropin releasing hormone degrading enzyme (TRH), EC 3.4.19.6
   H2O + TRH → 5-oxoproline + histidyl-prolinamide  (cytosol)
   Genes: TRHDE
   Evidence: PMID 10491199

48. angiotensin I converting enzyme (N-acetyl-seryl-aspartyl-lysyl-proline), EC 3.4.15.1
   H2O + N-acetyl-seryl-aspartyl-lysyl-proline → lysyl-proline + N-acetyl-seryl-aspartate  (cytosol)
   Genes: ACE
   Evidence: PMID 11244003

49. angiotensin I converting enzyme (beta-casomorphin), EC 3.4.15.-
   beta-casomorphin + H2O → beta-casomorphin (1-6) + isoleucine  (cytosol)
   Genes: ACE2
   Evidence: PMID 10969042, 11815627

50. angiotensin I converting enzyme (neocasomorphin), EC 3.4.15.-
   H2O + neocasomorphin → isoleucine + neocasomorphin (1-5)  (cytosol)
   Genes: ACE2
   Evidence: PMID 10969042, 11815627

51. angiotensin I converting enzyme (apelin-13), EC 3.4.15.-
   apelin-13 + H2O → apelin-(1-12) + phenylalanine  (cytosol)
   Genes: ACE2
   Evidence: PMID 11815627, 10969042, 11384769

52. chymase (kinetensin), EC 3.4.21.39
   2 H2O + kinetensin → kinetensin 1-7 + leucine + phenylalanine  (cytosol)
   Genes: CMA1
   Evidence: PMID 1800960

53. carboxypeptidase A (kinetensin), EC 3.4.17.1, 3.4.17.15
   H2O + kinetensin → kinetensin 1-8 + leucine  (cytosol)
   Genes: CPA1 or CPA2 or CPA5 or CPA3 or CPA6
   Evidence: PMID 1800960

54. tryptase (kinetensin), EC 3.4.21.59
   2 H2O + kinetensin → kinetensin 1-3 + kinetensin 4-8 + leucine  (extracellular)
   Genes: TPSD1 or TPSAB1 or TPSB2
   Evidence: PMID 1800960

55. P1,P4-bis(5'-guanosyl)-tetraphosphate guanylylhydrolase, EC 3.6.1.17
   H2O + P1,P4-bis(5-guanosyl)-tetraphosphate → GMP + GTP + 2 H+  (cytosol)
   Genes: NUDT2

56. [1,4-(N-Acetyl-beta-D-glucosaminyl)]n glycanohydrolase, EC 3.2.1.14
   chitin + H2O → chitin(n-1) + N-acetylglucosamine  (cytosol)
   Genes: MANSC1 or CHIT1 or CHIA

57. N-acetylglucosamine-1-phosphodiester alpha-N-acetylglucosaminidase, EC 3.1.4.45
   glycoprotein-N-acetyl-D-glucosaminyl-phospho-D-mannose + H2O ⇌ glycoprotein-phospho-D-mannose + N-acetylglucosamine  (cytosol)
   Genes: NAGPA

58. NAD+:poly(adenosine diphosphate D-ribose)ADP-D-ribosyltransferase, EC 2.4.2.30
   (ADP-D-ribosyl)n+1-acceptor + NAD+ ⇌ (ADP-D-ribosyl)n-acceptor + H+ + nicotinamide  (cytosol)
   Genes: (TNKS2 and TNKS) or PARP3 or PARP12 or PARP4 or ZC3HAV1 or PARP11 or PARP2 or PARP6 or PARP9 or PARP16 or PARP1 or PARP8 or TIPARP or PARP14 or PARP15 or PARP10

59. Ubiquitin-C-terminal-thiolester hydrolase, EC 3.4.19.12
   H2O + ubiquitin C terminal thiolester → H+ + thiol + ubiquitin  (cytosol)
   Genes: USP2 or USP28 or USP36 or USP13 or OTUD5 or USP33 or CYLD or USP40 or USP48 or USP14 or USP11 or USP10 or USP31 or USP42 or USP46 or USP5 or USP4 or USP9Y or USP34 or USP35 or USP45 or STAMBP or USP22 or USP9X or USP6 or USP29 or USP26 or USP30 or USP15 or USP37 or USP44 or USP20 or STAMBPL1 or USP8 or USP3 or USP21 or USP12 or USP43 or USP25 or USP16 or USP41P or USP24 or USP1 or USP49 or USP38 or USP47 or USP32 or USP19 or USP18 or USP7 or USP17L2 or USP17L5 or USP17L30 or USP17L26 or USP17L25 or USP17L28 or USP17L29 or USP17L24 or USP17L27 or USP51 or USP17L22 or USP27X

60. E2 ubiquitin-conjugating enzyme ([protein]-L-lysine), EC 2.3.2.23, 2.3.2.27, 6.2.1.45
   [protein]-L-lysine + ATP + ubiquitin → [protein]-N-ubiquityllysine + AMP + PPi  (cytosol)
   Genes: (RNF40 and RNF20) or (UBA2 and SAE1) or (RNF2 and RING1) or HECW1 or MYCBP2 or MYLIP or UBE3C or RNF216 or UBR7 or RNF14 or UBR2 or UBA6 or RNF19A or NEDD4L or NEDD4 or RNF126 or RAD18 or HLTF or UBE2D1 or CHFR or MKRN2 or UBE2T or UBE2A or UBE2K or ITCH or UBE2D4 or CNOT4 or RNF13 or HACE1 or HUWE1 or BRAP or MUL1 or RNF31 or HECTD1 or MARCHF2 or CDC34 or CCNB1IP1 or RNF125 or MIB1 or MID1 or MGRN1 or STUB1 or UBE2I or HERC1 or UBE2W or UBR5 or CBLL1 or UBE2R2 or NEURL1 or UBE2S or RNF167 or SMURF2 or UBE2D3 or UBE4A or CBL or RNF8 or RNF130 or UBE3A or CBLB or FANCL or BIRC6 or RNF19B or RNF146 or UBE2B or TRIM32 or RBBP6 or WWP1 or HECTD3 or UBR4 or HERC2 or UBE2M or UBE4B or UBA1 or UBE2D2 or TRAF7 or TRIM5 or UBE2G1 or RNF128 or MKRN1 or RNF138 or MDM2 or MARCHF7 or RNF144B or BARD1 or HECW2 or HERC3 or RNF185 or MARCHF9 or UBE2Q2 or CBLC or COP1 or UBR3 or MARCHF4 or UBA3 or MARCHF1 or MARCHF6 or RNF217 or SHPRH or UHRF2 or LRSAM1 or HERC4 or UBE3B or RNF144A or TRIP12 or TRIM11 or SH3RF1 or SH3RF2 or UBE2L6 or TRIM63 or UBE2Z or UBR1 or AMFR or UBE2J2 or UBE2Q1 or SYVN1 or ZSWIM2 or RNF149 or RNF25 or RCHY1 or RNF123 or RNF180 or HECTD2 or MARCHF8 or RAG1 or RNF187 or RFWD3 or UBE2E3 or UBE2E1 or RNF139 or SH3RF3 or MARCHF10 or MARCHF3 or UBE2C or CBLL2 or UBE2O or RNF152 or UBE2U or UBE2N or MKRN3 or ZNRF2 or RNF182 or PJA1 or SIAH2 or RNF41 or UBA7 or UBE2E2 or TTC3 or MARCHF11 or UBE2F or UBE2G2 or PRKN or UBE2L3 or ZNRF1 or UBE2H or NHLRC1 or RNF133 or SIAH1 or TRIM33 or MIB2 or TOPORS or MARCHF5 or WWP2 or SMURF1 or UBE2J1 or DZIP3 or PJA2 or RNF5 or NEURL1B or UBE2QL1 or RNF103 or RNF115 or UHRF1

61. Peptidylproline cis-trans-isomerase, EC 5.2.1.8
   peptidylproline-(omega=0) ⇌ peptidylproline-(omega=180)  (cytosol)
   Genes: (PPIE and PPWD1 and PPIL1 and PPIL3) or FKBP4 or FKBP6 or FKBP7 or FKBP1A or FKBP5 or PPIL2 or FKBP3 or PIN4 or FKBP8 or FKBP14 or PPIF or NKTR or FKBP1B or FKBP9 or PIN1 or PPIL4 or FKBP11 or PPIG or FKBP10 or CWC27 or PPIB or PPIC or PPID or PPIH or FKBP2 or PPIA or PPIAL4G or PPIAL4A or PPIAL4C or PPIAL4E

62. Acetyl-CoA:histone acetyltransferase, EC 2.3.1.48
   CoA + H+ + histone-N6-acetyl-L-lysine ⇌ acetyl-CoA + histone-L-lysine  (cytosol)
   Genes: (CREBBP and NCOA3) or KAT6A or NCOA1 or EP300 or KAT8 or KAT2A or KAT2B or GTF3C4 or HAT1 or CDY2B or CLOCK or KAT7 or KAT6B or CDY1 or CDY1B or KAT5 or CDY2A

63. Acetyl-CoA:arylamine N-acetyltransferase, EC 2.3.1.5
   acetanilide + CoA ⇌ acetyl-CoA + aniline  (cytosol)
   Genes: NAT2 or NAT1

64. Protein-glutamine:amine gamma-glutamyltransferase, EC 2.3.2.13
   [protein]-L-glutamine + alkylamine → [protein]-N5-alkylglutamine + NH4+  (cytosol)
   Genes: TGM1 or TGM5 or F13A1 or TGM3 or F13B or TGM7 or TGM4 or TGM6 or TGM2

65. P1,P3-bis(5'-adenosyl)-triphosphate adenylohydrolase, EC 3.6.1.29
   apppA + H2O → ADP + AMP + 2 H+  (cytosol)
   Genes: FHIT

66. S-palmitoylprotein hydrolase, EC 3.1.2.22
   H2O + S-palmitoylprotein → [protein]-L-cysteine + H+ + palmitate  (cytosol)
   Genes: PPT1 or EGFL8

67. DNA-6-O-methylguanine:protein-L-cysteine S-methyltransferase, EC 2.1.1.63
   [protein]-L-cysteine + DNA containing 6-O-methylguanine → [protein]-S-methyl-L-cysteine + DNA containing guanine  (cytosol)
   Genes: MGMT
   Evidence: PMID 34982531

68. S-Adenosyl-L-methionine:protein-L-isoaspartate O-methyltransferase, EC 2.1.1.77
   [protein]-L-isoaspartate-methyl ester + H+ + SAH ⇌ [protein]-L-isoaspartate + SAM  (cytosol)
   Genes: PCMT1

69. NADPH:ferricytochrome oxidoreductase, EC 1.6.2.4
   2 ferrocytochrome C + H+ + NADP+ ⇌ 2 ferricytochrome C + NADPH  (cytosol)
   Genes: POR

70. prolyl endopeptidase (oxytocin), EC 3.4.21.26
   H2O + oxytocin → glycinamide + H+ + oxytocin 1-8  (cytosol)
   Genes: PREP

71. ATP:rhodopsin phosphotransferase, EC 2.7.11.14
   ATP + rhodopsin → ADP + phosphorhodopsin  (cytosol)
   Genes: GRK7 or GRK1

72. S-Adenosyl-L-methionine:thiopurine S-methyltransferase, EC 2.1.1.67
   6-methylmercaptopurine + H+ + SAH ⇌ SAM + thiopurine  (cytosol)
   Genes: TPMT

73. alpha-tubulin:L-tyrosine ligase (ADP-forming), EC 6.3.2.25
   ADP + alpha tubulin + H+ + Pi ⇌ ATP + detyrosinated alpha-tubulin + tyrosine  (cytosol)
   Genes: TTL or BRPF1

74. Polynucleotide 3'-phosphohydrolase, EC 3.1.3.32
   3-phosphopolynucleotide + H2O → Pi + polynucleotide  (cytosol)
   Genes: PNKP

75. 5'-Phosphopolynucleotide 5'-phosphohydrolase, EC 3.1.3.33
   5-phosphopolynucleotide + H2O → Pi + polynucleotide  (cytosol)
   Genes: RNGTT

76. GTP:mRNA guanylyltransferase, EC 2.7.7.50
   (5)ppPur-mRNA + GTP → G(5)pppR-RNA + PPi  (cytosol)
   Genes: RNGTT

77. S-adenosyl-L-methionine:mRNA (guanine-N7-)-methyltransferase, EC 2.1.1.56
   G(5)pppR-RNA + SAM ⇌ m7G(5')pppR-RNA + SAH  (cytosol)
   Genes: RNMT

78. cap methyltransferase (m7G(5')pppRm-RNA (mRNA...), EC 2.1.1.57
   H+ + m7G(5')pppRm-RNA (mRNA containing a 2'-O-methylpurine cap) + SAH ⇌ m7G(5')pppR-RNA + SAM  (cytosol)
   Genes: CMTR1

79. S-Adenosyl-L-methionine:mRNA (2'-O-methyladenosine-N6-)-methyltransferase, EC 2.1.1.62
   H+ + m7G(5')pppm6Am (mRNA containing an N6,2'-O-dimethyladenosine cap) + SAH ⇌ m7G(5')pppAm + SAM  (cytosol)
   Genes: METTL3

80. Tetradecanoyl-CoA:glycylpeptide N-tetradecanoyltransferase, EC 2.3.1.97
   CoA + N-tetradecanoylglycylpeptide ⇌ glycylpeptide + myristoyl-CoA  (cytosol)
   Genes: NMT1 or NMT2

81. Nomega,Nomega'-dimethyl-L-arginine dimethylamidohydrolase, EC 3.5.3.18
   H2O + NG,NG-dimethyl-L-arginine → citrulline + dimethylamine  (cytosol)
   Genes: DDAH1

82. N,N,N-trimethylamine,NADPH:oxygen oxidoreductase (N-oxide-forming), EC 1.14.13.8
   NADPH + O2 + trimethylamine → H2O + NADP+ + trimethylamine-N-oxide  (cytosol)
   Genes: FMO3 or FMO1 or FMO4 or FMO2 or FMO5

83. N-Acyl-O-acetylneuraminate O-acetylesterase, EC 3.1.1.53
   H2O + N-acetyl-O-acetylneuraminate → acetate + N-acetylneuraminate  (cytosol)
   Genes: SIAE

84. tRNA-guanosine34:queuine tRNA-D-ribosyltransferase, EC 2.4.2.29
   guanine + tRNA-queuine ⇌ queuine + tRNA-guanine  (cytosol)
   Genes: QTRT2 or QTRT1

85. S-Adenosyl-L-methionine:tRNA guanine N2-methyltransferase, EC 2.1.1.214, 2.1.1.215, 2.1.1.216
   H+ + SAH + tRNA containing N2-methylguanine ⇌ SAM + tRNA-guanine  (cytosol)
   Genes: TRMT11 or TRMT1

86. S-Adenosyl-L-methionine:tRNA guanine N7-methyltransferase, EC 2.1.1.33
   SAH + tRNA containing N7-methylguanine ⇌ SAM + tRNA-guanine  (cytosol)
   Genes: METTL1

87. S-adenosyl-L-methionine:tRNA 5-methylaminomethyl-2-thiouridine methyltransferase, EC 2.8.1.-
   H+ + SAH + tRNA containing 5-methylaminomethyl-2-thiouridylate ⇌ SAM + tRNA containing 5-aminomethyl-2-thiouridine  (cytosol)
   Genes: TRMU

88. Aminoacyl-tRNA aminoacylhydrolase, EC 3.1.1.29
   H2O + N-substituted aminoacyl tRNA → N-substituted amino acid + tRNA  (cytosol)
   Genes: PTRH2 or MRPL58 or PTRH1

89. delta2-isopentenyl-diphosphate:tRNA isopentenyltransferase, EC 2.5.1.75
   dimethylallyl-PP + tRNA → PPi + tRNA containing 6-isopentenyladenosine  (cytosol)
   Genes: TRIT1

90. tRNA-uridine uracilmutase, EC 5.4.99.12
   tRNA-pseudouridine ⇌ tRNA-uridine  (cytosol)
   Genes: PUS1

91. arsenite methyltransferase (arsenite), EC 2.1.1.137
   arsenite + SAM ⇌ H+ + methylarsonate + SAH  (cytosol)
   Genes: AS3MT

92. ATP:beta-adrenergic-receptor phosphotransferase, EC 2.7.11.15
   [beta-adrenergic-receptor] + ATP + H+ → ADP + phospho-[beta adrenergic receptor]  (cytosol)
   Genes: GRK3 or GRK2

93. N-Acetylmuramoyl-Ala amidohydrolase, EC 3.5.1.28
   H2O + N-acetylmuramoyl-ala → alanine + N-acetylmuramate  (cytosol)
   Genes: PGLYRP1 or PGLYRP3 or PGLYRP2 or PGLYRP4

94. N4-(beta-N-Acetyl-D-glucosaminyl)-L-asparagine amidohydrolase, EC 3.5.1.26
   H2O + N4-(acetyl-beta-D-glucosaminyl)asparagine → aspartate + H+ + N-acetyl-beta-D-glucosaminylamine  (cytosol)
   Genes: AGA

95. N-linked-glycopeptide-(N-acetyl-beta-D-glucosaminyl)-L-asparagine amidohydrolase, EC 3.5.1.52
   4-N-(n-acetyl-D-glucosaminyl)-protein + H2O → N-acetyl-beta-D-glucosaminylamine + peptide-L-aspartate  (cytosol)
   Genes: NGLY1

96. Peptide-L-aspartate,2-oxoglutarate:oxygen oxidoreductase (3-hydroxylating), EC 1.14.11.16
   AKG + O2 + peptide-L-aspartate → CO2 + peptide-3-hydroxy-L-aspartate + succinate  (cytosol)
   Genes: HIF1AN or ASPH

97. Indole-3-acetamide amidohydrolase, EC 3.5.1.4
   (indol-3-yl)acetamide + H2O → H+ + indoleacetate + NH3  (cytosol)
   Genes: FAAH2

98. ATP:[3-methyl-2-oxobutanoate dehydrogenase (lipoamide)] phosphotransferase, EC 2.7.11.4
   3-methyl-2-oxobutanoate-dehydrogenase-phosphate + ADP ⇌ 3-methyl-2-oxobutanoate-dehydrogenase + ATP + H+  (cytosol)
   Genes: BCKDK

99. sn-Glycero-3-phospho-1-inositol inositolphosphohydrolase, EC 3.1.4.43
   H2O + sn-glycero-3-phospho-1-inositol → glycerol + H+ + inositol-1-phosphate  (cytosol)
   Genes: GDPD2 or ANXA3

100. 1-(sn-glycero-3-phospho)-1D-myo-inositol glycerophosphohydrolase, EC 3.1.4.44
   H2O + sn-glycero-3-phospho-1-inositol → H+ + inositol + sn-glycerol-3-phosphate  (cytosol)
   Genes: GDE1

101. NADH:(quinone-acceptor) oxidoreductase, EC 1.6.5.2, 1.10.5.1
   H+ + NADH + vitamin K ⇌ NAD+ + reduced vitamin K  (cytosol)
   Genes: NQO2 or NQO1

102. L-arginyl-tRNA(Arg):protein arginyltransferase, EC 2.3.2.8
   H+ + L-arginyl-protein + tRNA(arg) ⇌ [protein] + L-arginyl-tRNA(arg)  (cytosol)
   Genes: ATE1

103. L-Glutaminyl-peptide gamma-gluramyltransferase (cyclizing), EC 2.3.2.5
   L-glutaminyl-peptide → 5-oxoprolyl-peptide + NH3  (cytosol)
   Genes: QPCT

104. methionine sulfoxide reductase A (oxidized thioredoxin), EC 1.8.4.11
   H2O + oxidized thioredoxin + peptide-L-methionine ⇌ peptide-L-methionine-(S)-S-oxide + thioredoxin  (cytosol)
   Genes: MSRA

105. protein-L-lysine:oxygen 6-oxidoreductase (deaminating), EC 1.4.3.13
   H2O + O2 + peptidyl-L-lysyl-peptide → H2O2 + NH4+ + peptidyl-allysyl-peptide  (cytosol)
   Genes: LOX or LOXL2

106. RNA-3'-phosphate:RNA ligase (cyclizing, AMP-forming), EC 6.5.1.4
   ATP + RNA-3-terminal-phosphate → AMP + PPi + RNA-terminal-2,3-cyclic-phosphate  (cytosol)
   Genes: RTCA

107. N-acetylglucosamine-1-phosphate transferase subunits alpha and beta, EC 2.7.8.17
   lysosomal-enzyme-D-mannose + UDP-N-acetylglucosamine ⇌ lysosomal-enzyme-N-acetyl-D-glucosaminyl-phospho-D-mannose + UMP  (cytosol)
   Genes: GNPTAB

108. diphthamide biosynthesis (peptide-2-[3-carboxy-3...), EC 2.1.1.98
   H+ + peptide-2-[3-carboxy-3-(methylammonio)propyl]-L-histidine + SAH ⇌ peptide-2-(3-carboxy-3-aminopropyl)-L-histidine + SAM  (cytosol)
   Genes: DPH5

109. 5-methyltetrahydrofolate-homocysteine methyltransferase reductase, EC 1.16.1.8
   2 [methionine synthase]-cob(II)alamin + NADPH + 2 SAM ⇌ 2 [methionine synthase]-methylcob(I)alamin + H+ + NADP+ + 2 SAH  (cytosol)
   Genes: MTRR

110. Formyl-L-methionyl peptide amidohydrolase, EC 3.5.1.88
   formyl-L-methionyl-peptide + H2O → formate + H+ + methionyl-peptide  (cytosol)
   Genes: PDF

111. diphospho-myo-inositol-polyphosphate diphosphohydrolase, EC 3.6.1.52
   diphospho-myo-inositol-polyphosphate + H2O → H+ + myo-inositol-polyphosphate + Pi  (cytosol)
   Genes: NUDT10 or NUDT4 or NUDT11 or NUDT3

112. acyloxyacyl hydrolase, EC 3.1.1.77
   3-(acyloxy)acyl group of bacterial toxin + 2 H2O → 3-hydroxyacyl group of bacterial toxin + 2 H+ + 2 fatty acid pool  (cytosol)
   Genes: AOAH

113. beta-D-Glucosyl-2-coumarinate glucohydrolase, EC 3.2.1.21
   cis-beta-D-glucosyl-2-hydroxycinnamate + H2O → cis-2-hydroxycinnamate + glucose + H+  (cytosol)
   Genes: GBA3

114. beta-galactosidase (lactose-6-phosphate), EC 3.2.1.23
   H2O + lactose-6-phosphate → lactose + Pi  (extracellular)
   Genes: LCT and GLB1L and GLB1 and TMPPE
   Evidence: PMID 3109378

115. N-acetyl-L-glutamate-5-semialdehyde:NADP+ 5-oxidoreductase (phosphrylating), EC 1.2.1.41
   H+ + N-acetyl-L-glutamate-5-phosphate + NADPH → N-acetyl-L-glutamate 5-semialdehyde + NADP+ + Pi  (mitochondria)
   Genes: ALDH18A1

116. 2-phosphoglycolate phosphohydrolase, EC 3.1.3.18
   2-phosphoglycolate + H2O → glycolate + Pi  (cytosol)
   Genes: PGP

117. CTP:choline-phosphate cytidylyltransferase, EC 2.7.7.15
   CTP + H+ + N-trimethyl-2-aminoethylphosphonate → CMP-N-trimethyl-2-aminoethylphosphonate + PPi  (cytosol)
   Genes: PCYT1B or PCYT1A

118. CTP:ethanolamine-phosphate cytidylyltransferase, EC 2.7.7.14
   2-aminoethylphosphonate + CTP + H+ → CMP-2-aminoethylphosphonate + PPi  (cytosol)
   Genes: PCYT2

119. retinyl-palmitate palmitohydrolase
   H2O + retinyl palmitate → H+ + palmitate + retinol  (extracellular)
   Genes: CLPS
   Evidence: PMID 10769148, 8017323

120. primary-amine oxidase (N-methylputrescine), EC 1.4.3.21, 1.4.3.22
   N-methylputrescine + O2 → 1-methylpyrrolinium + H+ + H2O2 + NH3  (cytosol)
   Genes: AOC1 or AOC3 or AOC2

121. Aldehyde:NAD+ oxidoreductase, EC 1.2.1.3
   H2O + NAD+ + perillyl aldehyde → 2 H+ + NADH + perillic acid  (cytosol)
   Genes: ALDH3A2 or ALDH2 or ALDH1B1 or ALDH9A1 or ALDH7A1

122. Aldehyde:NAD+ oxidoreductase, EC 1.2.1.4, 1.2.1.5
   H2O + NAD+ + perillyl aldehyde → 2 H+ + NADH + perillic acid  (mitochondria)
   Genes: ALDH2 or ALDH1B1 or ALDH7A1

123. trans-2-Methyl-5-isopropylhexa-2,5-dienoyl-CoA hydro-lyase, EC 4.2.1.18
   H2O + trans-2-methyl-5-isopropylhexa-2,5-dienoyl-CoA → 3-hydroxy-2,6-dimethyl-5-methylene-heptanoyl-CoA  (mitochondria)
   Genes: AUH

124. trans-2-Methyl-5-isopropylhexa-2,5-dienoyl-CoA hydro-lyase, EC 5.3.3.-, 5.3.3.8
   H2O + trans-2-methyl-5-isopropylhexa-2,5-dienoyl-CoA → 3-hydroxy-2,6-dimethyl-5-methylene-heptanoyl-CoA  (peroxisome)
   Genes: ECH1 or EHHADH

125. 3-hydroxy-2,6-dimethyl-5-methylene-heptanoyl-CoA hydro-lyase, EC 4.2.1.18
   cis-2-methyl-5-isopropylhexa-2,5-dienoyl-CoA + H2O → 3-hydroxy-2,6-dimethyl-5-methylene-heptanoyl-CoA  (mitochondria)
   Genes: AUH

126. 3-hydroxy-2,6-dimethyl-5-methylene-heptanoyl-CoA hydro-lyase, EC 4.2.1.17
   cis-2-methyl-5-isopropylhexa-2,5-dienoyl-CoA + H2O → 3-hydroxy-2,6-dimethyl-5-methylene-heptanoyl-CoA  (peroxisome)
   Genes: ECH1 or EHHADH

127. P1,P4-bis(5'-adenosyl)-tetraphosphate adenylohydrolase, EC 3.6.1.17
   H2O + P1,P4-bis(5-adenosyl)-tetraphosphate → AMP + ATP + 2 H+  (cytosol)
   Genes: NUDT2

128. (5-glutamyl)-peptide:amino-acid 5-glutamyltransferase, EC 2.3.2.2
   gamma-glutamyl-beta-cyanoalanine + H2O → glutamate + H+ + L-3-cyanoalanine  (extracellular)
   Genes: GGT5 or GGT1 or GGTLC2 or GGT7 or GGT6 or GGTLC3
   Evidence: PMID 1968061

129. gamma-glutamyl-beta-aminopropiononitrile amidohydrolase, EC 2.3.2.2
   glutamate + 2 H+ + L-3-cyanoalanine → CO2 + gamma-glutamyl-3-aminopropiononitrile + H2O  (extracellular)
   Genes: GGT5 or GGT1 or GGTLC2 or GGT7 or GGT6 or GGTLC3
   Evidence: PMID 1968061

130. glucuronosyltransferase (4-hydroxy-all-trans-retinyl-acetate), EC 2.4.1.17
   4-hydroxy-all-trans-retinyl-acetate + UDP-glucuronate → H+ + rac-4-hydroxy-4-O-(beta-D-glucuronide)-all-trans-retinyl-acetate + UDP  (cytosol)
   Genes: UGT2B10 or UGT2A3 or UGT2B28 or UGT3A1 or UGT2B4 or UGT1A6 or UGT3A2 or UGT2B7 or UGT2A1 or UGT2B15 or UGT2B17 or UGT2B11 or UGT1A5 or UGT1A9 or UGT1A1 or UGT1A8 or UGT1A10 or UGT1A3 or UGT1A7 or UGT1A4
   Evidence: PMID 10702251

131. glucuronosyltransferase (4-hydroxy-all-trans-retinyl-acetate), EC 2.4.1.17
   4-hydroxy-all-trans-retinyl-acetate + UDP-glucuronate → H+ + rac-4-hydroxy-4-O-(beta-D-glucuronide)-all-trans-retinyl-acetate + UDP  (endoplasmic reticulum)
   Genes: UGT2B10 or UGT2A3 or UGT2B28 or UGT3A1 or UGT2B4 or UGT1A6 or UGT3A2 or UGT2B7 or UGT2A1 or UGT2B15 or UGT2B17 or UGT2B11 or UGT1A5 or UGT1A9 or UGT1A1 or UGT1A8 or UGT1A10 or UGT1A3 or UGT1A7 or UGT1A4
   Evidence: PMID 10702251

132. 5-methyltetrahydrofolate-homocysteine methyltransferase, EC 2.1.1.13
   5-methyltetrahydropteroyltri-L-glutamate + selenohomocysteine → selenomethionine + tetrahydropteroyltri-L-glutamate  (cytosol)
   Genes: MTR

133. Formation of Alanylalanine, EC 6.3.2.4
   ATP + 2 D-alanine → ADP + H+ + Pi + D-alanyl-D-alanine  (cytosol)

134. GTP:5-hydroxy-L-lysine O-phosphotransferase, EC 2.7.1.81
   GTP + L-hydroxylysine ⇌ GDP + 5-Phosphonooxy-L-lysine  (cytosol)
   Genes: HYKK

135. (5R)-5-phosphooxy-L-lysine phosphate-lyase (deaminating, EC 4.2.3.134
   H2O + 5-Phosphonooxy-L-lysine → 2-aminoadipate 6-semialdehyde + H+ + NH3 + Pi  (cytosol)
   Genes: PHYKPL

136. glutathione:insulin oxidoreductase, EC 5.3.4.1
   2 GSH + insulin-(SS) → GSSG + Insulin-(SH)2  (cytosol)
   Genes: PDIA5 or PDIA6 or PDIA4 or TMX3 or PDIA3 or P4HB

137. MAR20009, EC 1.1.1.328, 1.11.1.1, 1.6.5.2
   H+ + NADH + 1,4-benzoquinone → NAD+ + hydroquinone  (nucleus)
   Genes: ADH4

138. MAR20010, EC 1.1.1.328, 1.11.1.1, 1.6.5.2
   H+ + NADH + 1,4-benzoquinone → NAD+ + hydroquinone  (cytosol)
   Genes: ADH4

139. MAR20013, EC 1.1.99.24
   AKG + (S)-3-hydroxybutanoate → acetoacetate + (R)-2-hydroxyglutarate  (mitochondria)
   Genes: ADHFE1

140. MAR20044, EC 1.1.1.284
   hydroxymethylglutathione + NADP+ → formylglutathione + H+ + NADPH  (cytosol)
   Genes: ADH5

141. MAR20099, EC 3.1.1.106
   H2O + 2-O-acetyl-ADP-D-ribose → acetate + ADP-ribose + H+  (nucleus)
   Genes: MACROD2 or MACROD1 or OARD1

142. MAR20100, EC 3.1.1.106
   H2O + alpha-NAD(+) → ADP-ribose + H+ + nicotinamide  (nucleus)
   Genes: MACROD2 or MACROD1 or OARD1

143. MAR20101, EC 3.1.1.106
   H2O + 3-O-acetyl-ADP-D-ribose → acetate + ADP-ribose + H+  (nucleus)
   Genes: MACROD1

144. MAR20102
   2-Trans,6-Trans,10-Trans-Geranylgeranyl Diphosphate + menadiol → PPi + menaquinol-4  (cytosol)
   Genes: UBIAD1

145. MAR20103
   2-Trans,6-Trans,10-Trans-Geranylgeranyl Diphosphate + menadiol → PPi + menaquinol-4  (endoplasmic reticulum)
   Genes: UBIAD1

146. MAR20104
   2-Trans,6-Trans,10-Trans-Geranylgeranyl Diphosphate + menadiol → PPi + menaquinol-4  (Golgi apparatus)
   Genes: UBIAD1

147. MAR20105
   2-Trans,6-Trans,10-Trans-Geranylgeranyl Diphosphate + menadiol → PPi + menaquinol-4  (nucleus)
   Genes: UBIAD1

148. ATP:phosphorylase-b phosphotransferase, EC 2.7.11.19
   2 [phosphorylase B] + 4 ATP → [phosphorylase A] + 4 ADP  (cytosol)
   Genes: (PHKA1 and PHKB and PHKG1) or PHKA2 or CALM2 or PHKG2 or CALM3 or CALM1

149. [Phosphorylase a] phosphohydrolase, EC 3.1.3.17
   [phosphorylase A] + 4 H2O → 2 [phosphorylase B] + 4 H+ + 4 Pi  (cytosol)

150. ATP:myosin-light-chain O-phosphotransferase, EC 2.7.11.18
   MAM00190c + ATP → [myosin light chain]-phosphate + ADP  (cytosol)
   Genes: MYLK or MYLK2 or MYLK3 or MYLK4

151. [Myosin-light-chain]-phosphate phosphohydrolase, EC 3.1.3.53
   [myosin light chain]-phosphate + H2O → MAM00190c + H+ + Pi  (cytosol)

152. [Pyruvate dehydrogenase (lipoamide)]-phosphate phosphohydrolase, EC 3.1.3.43
   [pyruvate dehydrogenase (acetyl transferring)]-phosphate + H2O → [pyruvate dehydrogenase (acetyl transferring)] + Pi  (cytosol)
   Genes: PDP1 or PDP2

153. ATP:[pyruvate dehydrogenase (lipoamide)] phosphotransferase, EC 2.7.11.2
   [pyruvate dehydrogenase (acetyl transferring)] + ATP → [pyruvate dehydrogenase (acetyl transferring)]-phosphate + ADP + H+  (cytosol)
   Genes: PDK4 or PDK2 or PDK3 or PDK1

154. Vitamin K:oxidized-dithiothreitol oxidoreductase, EC 1.17.4.4
   H2O + oxidized dithiothreitol + vitamin K → dithiothreitol + vitamin K epoxide  (cytosol)
   Genes: VKORC1

155. selenocysteine lyase (dithiothreitol), EC 4.4.1.16
   dithiothreitol + selenocysteine → alanine + H+ + oxidized dithiothreitol + selenide  (cytosol)
   Genes: SCLY

Subsystem: Isolated